# Cardiolipin Biosynthesis CL(a-13:0/a-13:0/a-25:0/i-21:0) (SMP0043748, PW044652)

Organism: Homo sapiens
Category: Disease

## Description
Cardiolipin (CL) is an important component of the inner mitochondrial membrane where it constitutes about 20% of the total lipid composition. It is essential for the optimal function of numerous enzymes that are involved in mitochondrial energy metabolism. (Wikipedia) Cardiolipin biosynthesis occurs mainly in the mitochondria, but there also exists an alternative synthesis route for CDP-diacylglycerol that takes place in the endoplasmic reticulum. This second route may supplement this pathway. All membrane-localized enzymes are coloured dark green in the image. First, dihydroxyacetone phosphate (or glycerone phosphate) from glycolysis is used by the cytosolic enzyme glycerol-3-phosphate dehydrogenase [NAD(+)] to synthesize sn-glycerol 3-phosphate. Second, the mitochondrial outer membrane enzyme glycerol-3-phosphate acyltransferase esterifies an acyl-group to the sn-1 position of sn-glycerol 3-phosphate to form 1-acyl-sn-glycerol 3-phosphate (lysophosphatidic acid or LPA). Third, the enzyme 1-acyl-sn-glycerol-3-phosphate acyltransferase converts LPA into phosphatidic acid (PA or 1,2-diacyl-sn-glycerol 3-phosphate) by esterifying an acyl-group to the sn-2 position of the glycerol backbone. PA is then transferred to the inner mitochondrial membrane to continue cardiolipin synthesis. Fourth, magnesium-dependent phosphatidate cytidylyltransferase catalyzes the conversion of PA into CDP-diacylglycerol. Fifth, CDP-diacylglycerol--glycerol-3-phosphate 3-phosphatidyltransferase synthesizes phosphatidylglycerophosphate (PGP). Sixth, phosphatidylglycerophosphatase and protein-tyrosine phosphatase dephosphorylates PGP to form phosphatidylglycerol (PG). Last, cardiolipin synthase catalyzes the synthesis of cardiolipin by transferring a phosphatidyl group from a second CDP-diacylglycerol to PG. It requires a divalent metal cation cofactor. Newly synthesized cardiolipins undergo remodeling, a process carried out by the enzyme tafazzin. A mutated tafazzin gene disrupts this post-synthetic remodeling and causes Barth syndrome (BTHS), an X-linked human disease (PMID: 16973164). BTHS patients seem to lack acyl specificity and consequently, many potential cardiolipin species can exist (PMID: 16226238).

## Proteins
Phosphatidate cytidylyltransferase 2 (CDS2, O95674); Cardiolipin synthase (CRLS1, Q9UJA2); CDP-diacylglycerol--glycerol-3-phosphate 3-phosphatidyltransferase, mitochondrial (PGS1, Q32NB8); Glycerol-3-phosphate acyltransferase 1, mitochondrial (GPAM, Q9HCL2); Glycerol-3-phosphate dehydrogenase [NAD(+)], cytoplasmic (GPD1, P21695); Phosphatidylglycerophosphatase and protein-tyrosine phosphatase 1 (PTPMT1, Q8WUK0); 1-acyl-sn-glycerol-3-phosphate acyltransferase epsilon (AGPAT5, Q9NUQ2)

## Metabolites
Anteisotridecanoyl-CoA; CDP-DG(a-13:0/a-13:0); CDP-DG(a-25:0/i-21:0); CL(a-13:0/a-13:0/a-25:0/i-21:0); Coenzyme A; Cytidine monophosphate; Cytidine triphosphate; Dihydroxyacetone phosphate; Glycerol 3-phosphate; Hydrogen Ion; LPA(a-13:0/0:0); NAD; NADH; PA(a-13:0/a-13:0); PG(a-13:0/a-13:0); PGP(a-13:0/a-13:0); Phosphate; Pyrophosphate; Water

## Steps
1. NADH + Dihydroxyacetone phosphate + Hydrogen Ion => NAD + Glycerol 3-phosphate; enzyme: Glycerol-3-phosphate dehydrogenase [NAD(+)], cytoplasmic (GPD1)
2. Anteisotridecanoyl-CoA + Glycerol 3-phosphate => Coenzyme A + LPA(a-13:0/0:0); enzyme: Glycerol-3-phosphate acyltransferase 1, mitochondrial (GPAM)
3. Anteisotridecanoyl-CoA + LPA(a-13:0/0:0) => Coenzyme A + PA(a-13:0/a-13:0); enzyme: 1-acyl-sn-glycerol-3-phosphate acyltransferase epsilon (AGPAT5)
4. Cytidine triphosphate + PA(a-13:0/a-13:0) => CDP-DG(a-13:0/a-13:0) + Pyrophosphate; enzyme: Phosphatidate cytidylyltransferase 2 (CDS2); EC 2.7.7.41
5. CDP-DG(a-13:0/a-13:0) + Glycerol 3-phosphate => Cytidine monophosphate + PGP(a-13:0/a-13:0); enzyme: CDP-diacylglycerol--glycerol-3-phosphate 3-phosphatidyltransferase, mitochondrial (PGS1); EC 2.7.8.5
6. Water + PGP(a-13:0/a-13:0) => Phosphate + PG(a-13:0/a-13:0); enzyme: Phosphatidylglycerophosphatase and protein-tyrosine phosphatase 1 (PTPMT1)
7. PG(a-13:0/a-13:0) + CDP-DG(a-25:0/i-21:0) => Cytidine monophosphate + CL(a-13:0/a-13:0/a-25:0/i-21:0); enzyme: Cardiolipin synthase (CRLS1)

## Linked pathways
Glycolysis via Dihydroxyacetone phosphate

## References
PMID 16678169, PMID 21173190, PMID 22409430, PMID 18238778, PMID 16460752, PMID 24549054, PMID 7772607, PMID 14702039, PMID 17974005